Zeatin biosynthesis in Francisella tularensis subsp. holarctica (strain FTNF002-00 / FTA)
Subsystem of Path2Models BMID000000141737, a genome-scale metabolic model of Francisella tularensis subsp. holarctica (strain FTNF002-00 / FTA). It holds 1 reaction and 1 gene.
The model assigns no subsystems; reactions are grouped by the KEGG pathway of their KEGG reaction, so a group may be only a fragment of its pathway. Arrows are two-way because the pipeline did not curate directions.

- Dimethylallyl diphosphate + polynucleotide ⇌ diphosphate(3-) + tRNA containing 6-isopentenyladenosine in the intracellular. delta2-isopentenyl-diphosphate:tRNA isopentenyltransferase (EC 2.5.1.75, 2.5.1.8), encoded by FTA_0948.